. (ModelSEED/MicrobiomeNotebooks): Vitamin B6 metabolism
Organism: Anaerobutyricum hallii DSM 3353
7 reactions and 7 genes.
The model file names no subsystems; reactions are grouped by the subsystem or pathway that their identifiers have in BiGG, VMH, KEGG or MetaCyc, so a group may be only a fragment of its pathway.

- H2O + 4-(Phosphonooxy)-threonine => Phosphate + 4-Hydroxy-L-threonine in the cytosol. O-Phospho-4-hydroxy-L-threonine phospho-lyase (adding water) (EC 4.2.3.1), encoded by MPKEFC_11125.
- ATP + Pyridoxol => ADP + H+ + Pyridoxine phosphate in the cytosol. ATP:pyridoxine 5'-phosphotransferase (EC 2.7.1.-, 2.7.1.35), encoded by MPKEFC_12865.
- ATP + PM => ADP + H+ + Pyridoxamine phosphate in the cytosol. ATP:pyridoxal 5'-phosphotransferase (EC 2.7.1.35), encoded by MPKEFC_12865.
- L-Glutamine + Glyceraldehyde3-phosphate + D-Ribulose5-phosphate => 3 H2O + Phosphate + Pyridoxal phosphate + L-Glutamate + H+ in the cytosol. Pyridoxal 5-phosphate synthase, encoded by MPKEFC_14640 and MPKEFC_14635.
- H2O + Pyridoxal phosphate => Phosphate + Pyridoxal in the cytosol. pyridoxal-5'-phosphate phosphohydrolase (EC 3.1.3.74), encoded by MPKEFC_04300 or MPKEFC_09640.
- ATP + Pyridoxal => ADP + Pyridoxal phosphate + H+ in the cytosol. ATP:pyridoxal 5'-phosphotransferase (EC 2.7.1.35), encoded by MPKEFC_12865.
- 2-Oxoglutarate + 4-(Phosphonooxy)-threonine <=> L-Glutamate + 2-Oxo-3-hydroxy-4-phosphobutanoate in the cytosol. O-Phospho-4-hydroxy-L-threonine:2-oxoglutarate aminotransferase (EC 2.6.1.52), encoded by MPKEFC_09480.

Genes: MPKEFC_04300, MPKEFC_09640, MPKEFC_12865, MPKEFC_11125, MPKEFC_14640, MPKEFC_14635, MPKEFC_09480